Alanine and Aspartate Metabolism in Achromobacter xylosoxidans
Subsystem of Achromobacter xylosoxidans GCA_034078005.1 (cristalzucsd/Achromobacter_xylosoxidans), a genome-scale metabolic model of Achromobacter xylosoxidans. It holds 9 reactions and 8 genes.
The model file names no subsystems; reactions are grouped by the subsystem or pathway that their identifiers have in BiGG, VMH, KEGG or MetaCyc, so a group may be only a fragment of its pathway.

1. Alanine racemase, EC 5.1.1.1
   L-Alanine <-> D-Alanine  (cytoplasm)
   Genes: G_WPQ33767__46__1 [WPQ33767.1] or G_WPQ36939__46__1 [WPQ36939.1]
   Rhea 20252, 20251; KEGG R00401; MetaNetX MNXR95693

2. D-Amino acid dehydrogenase, EC 1.4.99.1
   H2O + D-Alanine + FAD -> FADH2 + Ammonium + Pyruvate  (cytoplasm)
   Genes: G_WPQ35765__46__1 [WPQ35765.1]
   MetaNetX MNXR97073

3. L-alanine transaminase, EC 2.6.1.2
   2-Oxoglutarate + L-Alanine <-> L-Glutamate + Pyruvate  (cytoplasm)
   Genes: G_WPQ34875__46__1 [WPQ34875.1]
   Rhea 19453, 19455; KEGG R00258; MetaNetX MNXR95698

4. Aspartate transaminase, EC 2.6.1.1
   2-Oxoglutarate + L-Aspartate <-> L-Glutamate + Oxaloacetate  (cytoplasm)
   Genes: G_WPQ36751__46__1 [WPQ36751.1] or G_WPQ36751__46__1 [WPQ36751.1]
   Rhea 21824, 21827; KEGG R00355; MetaNetX MNXR96079

5. L-asparaginase, EC 3.5.1.38, 3.5.5.4, 3.5.1.1
   H2O + L-Asparagine -> Ammonium + L-Aspartate  (periplasm)
   Genes: G_WPQ32895__46__1 [WPQ32895.1]
   Rhea 21017, 21019; KEGG R00485; MetaNetX MNXR96056

6. L-asparaginase, EC 3.5.1.38, 3.5.5.4, 3.5.1.1
   H2O + L-Asparagine -> L-Aspartate + Ammonium  (cytoplasm)
   Genes: G_WPQ32895__46__1 [WPQ32895.1]
   Rhea 21017, 21019; KEGG R00485; MetaNetX MNXR96056

7. Asparagine synthetase, EC 6.3.1.1, 6.3.5.4
   L-Aspartate + Ammonium + ATP -> H+ + Diphosphate + AMP + L-Asparagine  (cytoplasm)
   Genes: G_WPQ32252__46__1 [WPQ32252.1]
   Rhea 11372, 11375; KEGG R00483; MetaNetX MNXR96060

8. Asparagine synthase (glutamine-hydrolysing), EC 6.3.5.4
   L-Aspartate + ATP + L-Glutamine + H2O -> H+ + Diphosphate + L-Glutamate + AMP + L-Asparagine  (cytoplasm)
   Genes: G_WPQ32252__46__1 [WPQ32252.1]
   Rhea 12231, 12229; KEGG R00578; MetaNetX MNXR96059

9. L-aspartase, EC 4.3.1.1
   L-Aspartate -> Ammonium + Fumarate  (cytoplasm)
   Genes: G_WPQ33970__46__1 [WPQ33970.1]
   Rhea 16603, 16604; KEGG R00490; MetaNetX MNXR96099

Genes: G_WPQ33767__46__1, G_WPQ36939__46__1, G_WPQ34875__46__1, G_WPQ36751__46__1, G_WPQ32895__46__1, G_WPQ32252__46__1, G_WPQ35765__46__1, G_WPQ33970__46__1